AGORA2 Escherichia coli KTE8: Drug metabolism
Organism: Escherichia coli KTE8
182 reactions and 4 genes.

1. 1-hydroxy S-ibuprofen beta-glucuronidase (1HIBUP_S_GLCAASE)
   1-hydroxy S-ibuprofen-glucuronide + H2O -> 1-hydroxy S-ibuprofen + D-glucuronate + H+  (cytosol)
   Genes: 1169328.3.1776_56.peg

2. 1-OH-midazolam-glucuronide beta-glucuronidase (1HMDGLUC_GLCAASE)
   1-OH-midazolam-glucuronide + H2O -> 1-OH-midazolam + D-glucuronate  (cytosol)
   Genes: 1169328.3.1776_56.peg

3. 2-hydroxy-atorvastatin-acyl-glucuronide beta-glucuronidase (2HATVACIDGLUC_GLCAASE)
   2-hydroxy-atorvastatin-acyl-glucuronide + H2O -> 2-hydroxy-atorvastatin-acid / ortho-hydroxy-atorvastatin acid + D-glucuronate + H+  (cytosol)
   Genes: 1169328.3.1776_56.peg

4. 2-hydroxy-atorvastatin-lactone-glucuronide beta-glucuronidase (2HATVLACGLUC_GLCAASE)
   2-hydroxy-atorvastatin-lactone-glucuronide + H2O -> 2-hydroxy-atorvastatin-lactone / ortho-hydroxy-atorvastatin lactone + D-glucuronate  (cytosol)
   Genes: 1169328.3.1776_56.peg

5. 2-hydroxy-S-ibuprofen beta-glucuronidase (2HIBUP_S_GLCAASE)
   2-hydroxy S-ibuprofen-glucuronide + H2O -> 2-hydroxy-S-ibuprofen + D-glucuronate + H+  (cytosol)
   Genes: 1169328.3.1776_56.peg

6. 2-Hydroxy Carbamazepine Glucuronide beta-glucuronidase (2OH_CBZ_GLC_GLCAASE)
   2-Hydroxy Carbamazepine Glucuronide + H2O -> 2-Hydroxycarbamazepine + D-glucuronate  (cytosol)
   Genes: 1169328.3.1776_56.peg

7. 2-Hydroxymetronidazole Glucuronide beta-glucuronidase (2OH_MTZ_GLC_GLCAASE)
   2-Hydroxymetronidazole Glucuronide + H2O -> 2-Hydroxymetronidazole + D-glucuronate  (cytosol)
   Genes: 1169328.3.1776_56.peg

8. 3-hydroxy S-ibuprofen beta-glucuronidase (3HIBUP_S_GLCAASE)
   3-hydroxy S-ibuprofen-glucuronide + H2O -> 3-hydroxy S-ibuprofen + D-glucuronate + H+  (cytosol)
   Genes: 1169328.3.1776_56.peg

9. 3-Hydroxy Carbamazepine Glucuronide beta-glucuronidase (3OH_CBZ_GLC_GLCAASE)
   3-Hydroxy Carbamazepine Glucuronide + H2O -> 3-Hydroxycarbamazepine + D-glucuronate  (cytosol)
   Genes: 1169328.3.1776_56.peg

10. 3-Hydroxydesloratadine Glucuronide beta-glucuronidase (3OH_DLOR_GLC_GLCAASE)
   3-Hydroxydesloratadine Glucuronide + H2O -> 3-Hydroxydesloratadine + D-glucuronate  (cytosol)
   Genes: 1169328.3.1776_56.peg

11. 3-Hydroxy N-Desethylamiodarone Glucuronide (3-Hydroxy_MDEA_Glc) (M15) beta-glucuronidase (3OH_MDEA_GLC_GLCAASE)
   3-Hydroxy N-Desethylamiodarone Glucuronide (3-Hydroxy_MDEA_Glc) (M15) + H2O -> 3-Hydroxy N-Desethylamiodarone (3-Hydroxy_MDEA) (M8) + D-glucuronate  (cytosol)
   Genes: 1169328.3.1776_56.peg

12. 3-Hydroxymorphinan O-Glucuronide beta-glucuronidase (3OH_MXN_GLC_GLCAASE)
   3-Hydroxymorphinan O-Glucuronide + H2O -> 3-Hydroxymorphinan + D-glucuronate  (cytosol)
   Genes: 1169328.3.1776_56.peg

13. 4-Dehydroxytempol 1-O-Glucuronide beta-glucuronidase (4DH_TPNO_1GLC_GLCAASE)
   4-Dehydroxytempol 1-O-Glucuronide + H2O -> 4-Dehydroxytempol + D-glucuronate + H+  (cytosol)
   Genes: 1169328.3.1776_56.peg

14. 4-OH-midazolam-glucuronide beta-glucuronidase (4HMDGLUC_GLCAASE)
   4-OH-midazolam-glucuronide + H2O -> 4-OH-midazolam + D-glucuronate  (cytosol)
   Genes: 1169328.3.1776_56.peg

15. 4-Hydroxydiclofenac Glucuronide beta-glucuronidase (4OH_DCF_GLC_GLCAASE)
   4-Hydroxydiclofenac Glucuronide + H2O -> 4-Hydroxydiclofenac + D-glucuronate + H+  (cytosol)
   Genes: 1169328.3.1776_56.peg

16. 4-Hydroxybenzyl Ketoprofen Glucuronide beta-glucuronidase (4OH_KP_GLC_GLCAASE)
   4-Hydroxybenzyl Ketoprofen Glucuronide + H2O -> 4-Hydroxybenzyl Ketoprofen + D-glucuronate + H+  (cytosol)
   Genes: 1169328.3.1776_56.peg

17. 4-Hydroxy Levamisole Glucuronide beta-glucuronidase (4OH_LEVOLE_GLC_GLCAASE)
   4-Hydroxy Levamisole Glucuronide + H2O -> 4-Hydroxy Levamisole (M1) + D-glucuronate  (cytosol)
   Genes: 1169328.3.1776_56.peg

18. 4-Hydroxymethamphetamine Glucuronide beta-glucuronidase (4OH_METH_GLC_GLCAASE)
   4-Hydroxymethamphetamine Glucuronide + H2O -> 4-Hydroxymethamphetamine + D-glucuronate + H+  (cytosol)
   Genes: 1169328.3.1776_56.peg

19. 4-Hydroxypropranolol Glucuronide beta-glucuronidase (4OH_PROPL_GLC_GLCAASE)
   4-Hydroxypropranolol Glucuronide + H2O -> 4-Hydroxypropanolol + D-glucuronate  (cytosol)
   Genes: 1169328.3.1776_56.peg

20. 4-Hydroxy Triazolam Glucuronide beta-glucuronidase (4OH_TRZ_GLC_GLCAASE)
   4-Hydroxy Triazolam Glucuronide + H2O -> 4-Hydroxytriazolam + D-glucuronate  (cytosol)
   Genes: 1169328.3.1776_56.peg

21. 4-Hydroxyvoriconazole Glucuronide beta-glucuronidase (4OH_VCZ_GLC_GLCAASE)
   4-Hydroxyvoriconazole Glucuronide + H2O -> 4-Hydroxyvoriconazole + D-glucuronate + H+  (cytosol)
   Genes: 1169328.3.1776_56.peg

22. Dihydrouracil Dehydrogenase (NADP) (5,6-dihydro-fluorouracil) (56DFURADH)
   5,6-Dihydro-5-fluorouracil + NADP+ <-> 5-Fluorouracil + H+ + NADPH  (cytosol)
   Genes: 1169328.3.2406_36.peg

23. 5-hydroxy-fluvastatin-glucuronide beta-glucuronidase (5OHFVSGLU_GLCAASE)
   5-hydroxy-fluvastatin-glucuronide + H2O -> 5-hydroxy-fluvastatin + D-glucuronate  (cytosol)
   Genes: 1169328.3.1776_56.peg

24. 5-Hydroxy-Sulfapyridine-O-Glucuronide beta-glucuronidase (5OH_SULFP_GLC_GLCAASE)
   5-Hydroxy-Sulfapyridine-O-Glucuronide + H2O -> 5-Hydroxy-Sulfapyridine + D-glucuronate + H+  (cytosol)
   Genes: 1169328.3.1776_56.peg

25. 6-beta-OH-gliclazide-glucuronide beta-glucuronidase (6BHGLZGLC_GLCAASE)
   6-beta-OH-gliclazide-glucuronide + H2O -> 6-beta-OH-gliclazide + D-glucuronate  (cytosol)
   Genes: 1169328.3.1776_56.peg

26. 6-hydroxy-fluvastatin-glucuronide beta-glucuronidase (6OHFVSGLU_GLCAASE)
   6-hydroxy-fluvastatin-glucuronide + H2O -> 6-hydroxy-fluvastatin + D-glucuronate  (cytosol)
   Genes: 1169328.3.1776_56.peg

27. 7-beta-OH-gliclazide beta-glucuronidase (7BHGLZ_GLCAASE)
   7-beta-OH-gliclazide-glucuronide + H2O -> 7-beta-OH-gliclazide + D-glucuronate  (cytosol)
   Genes: 1169328.3.1776_56.peg

28. 7-hydroxy-Efavirenz Glucuronide beta-glucuronidase (7OH_EFV_GLC_GLCAASE)
   7-hydroxy-Efavirenz Glucuronide + H2O -> 7-hydroxy-Efavirenz + D-glucuronate + H+  (cytosol)
   Genes: 1169328.3.1776_56.peg

29. 8 14-Dihydroxyefavirenz Glucuronide beta-glucuronidase (814DIOH_EFV_GLC_GLCAASE)
   8,14-Dihydroxyefavirenz Glucuronide + H2O -> 8,14-Dihydroxyefavirenz + D-glucuronate + H+  (cytosol)
   Genes: 1169328.3.1776_56.peg

30. 8-hydroxy-Efavirenz Glucuronide beta-glucuronidase (8OH_EFV_GLC_GLCAASE)
   8-hydroxy-Efavirenz Glucuronide + H2O -> 8-hydroxy-Efavirenz + D-glucuronate + H+  (cytosol)
   Genes: 1169328.3.1776_56.peg

31. 5-aminosalicylic acid acetylation (AC5ASAc)
   5-Aminosalicylic Acid (Mesalamine) + Acetyl-CoA -> N-Acetyl-5-Aminosalicylic Acid + CoA  (cytosol)
   Genes: 1169328.3.1666_48.peg

32. Acetaminophen glucuronide beta-glucuronidase (ACMPGLU_GLCAASE)
   Acetaminophen glucuronide + H2O -> acetaminophen/ paracetamol + D-glucuronate  (cytosol)
   Genes: 1169328.3.1776_56.peg

33. Acetaminophen Glucuronide beta-glucuronidase (ACMP_GLC_GLCAASE)
   Acetaminophen Glucuronide + H2O -> acetaminophen/ paracetamol + D-glucuronate  (cytosol)
   Genes: 1169328.3.1776_56.peg

34. Acetyl 4-Aminobenzoylglycine Glucuronide beta-glucuronidase (AC_AMN_B_GLY_GLC_GLCAASE)
   Acetyl 4-Aminobenzoylglycine Glucuronide + H2O -> Acetyl 4-Aminobenzoylglycine + D-glucuronate  (cytosol)
   Genes: 1169328.3.1776_56.peg

35. Glycerone Phosphate Phosphohydrolase (Fostamatinib), periplasmatic (ALKP_R788epp)
   O2 [periplasm] + R788 (Fostamatinib) [periplasm] -> CO2 [periplasm] + H+ [cytosol] + phosphate [cytosol] + R406 [periplasm]

36. 4-Hydroxyalprazolam Glucuronide beta-glucuronidase (ALPZ_4OH_GLC_GLCAASE)
   4-Hydroxyalprazolam Glucuronide + H2O -> 4-Hydroxyalprazolam + D-glucuronate  (cytosol)
   Genes: 1169328.3.1776_56.peg

37. Alpha-Hydroxyalprazolam Glucuronide beta-glucuronidase (ALPZ_AOH_GLC_GLCAASE)
   Alpha-Hydroxyalprazolam Glucuronide + H2O -> Alpha-Hydroxyalprazolam + D-glucuronate  (cytosol)
   Genes: 1169328.3.1776_56.peg

38. Desmethylalfentanil Glucuronide (AM14 Glucuronide) beta-glucuronidase (AM14_GLC_GLCAASE)
   Desmethylalfentanil Glucuronide (AM14 Glucuronide) + H2O -> Desmethylalfentanil (AM14) + D-glucuronate + H+  (cytosol)
   Genes: 1169328.3.1776_56.peg

39. AM1c-glucuronide (cyclosporine) beta-glucuronidase (AM1CGLC_GLCAASE)
   AM1c-glucuronide (cyclosporine) + H2O -> AM1c (cyclosporine) + D-glucuronate  (cytosol)
   Genes: 1169328.3.1776_56.peg

40. N-(4-Hydroxyphenyl)Propanamide Glucuronide (AM5 Glucuronide) beta-glucuronidase (AM5_GLC_GLCAASE)
   N-(4-Hydroxyphenyl)Propanamide Glucuronide (AM5 Glucuronide) + H2O -> N-(4-Hydroxyphenyl)Propanamide (AM5) + D-glucuronate + H+  (cytosol)
   Genes: 1169328.3.1776_56.peg

41. Desmethylnoralfentanil Glucuronide (AM6 Glucuronide) beta-glucuronidase (AM6_GLC_GLCAASE)
   Desmethylnoralfentanil Glucuronide (AM6 Glucuronide) + H2O -> Desmethylnoralfentanil (AM6) + D-glucuronate + H+  (cytosol)
   Genes: 1169328.3.1776_56.peg

42. Carboxylamiodarone Glucuronide (M19) beta-glucuronidase (AMIO_C_GLC_GLCAASE)
   Carboxylamiodarone Glucuronide (M19) + H2O -> Carboxylamiodarone (M12) + D-glucuronate + H+  (cytosol)
   Genes: 1169328.3.1776_56.peg

43. Amiodarone Glucuronide (M16) beta-glucuronidase (AMIO_GLC_GLCAASE)
   Amiodarone Glucuronide (M16) + H2O -> Amiodarone + D-glucuronate + H+  (cytosol)
   Genes: 1169328.3.1776_56.peg

44. Amantadine M6 Glucuronide beta-glucuronidase (AMNTD_M6_GLC_GLCAASE)
   Amantadine M6 Glucuronide + H2O -> Oxidation Product Of M3 M6 + D-glucuronate  (cytosol)
   Genes: 1169328.3.1776_56.peg

45. 4-Aminobenzoylglycine Glucuronide beta-glucuronidase (AMN_B_GLY_GLC_GLCAASE)
   4-Aminobenzoylglycine Glucuronide + H2O -> 4-Aminobenzoylglycine + D-glucuronate  (cytosol)
   Genes: 1169328.3.1776_56.peg

46. atorvastatin-acyl-glucuronide / G2 beta-glucuronidase (ATVACYLGLUC_GLCAASE)
   atorvastatin-acyl-glucuronide / G2 -> atorvastatin-lactone + D-glucuronate  (cytosol)
   Genes: 1169328.3.1776_56.peg

47. atorvastatin-ether-glucuronide -G1 beta-glucuronidase (ATVETHGLUC_GLCAASE)
   atorvastatin-ether-glucuronide -G1 + 2 H2O -> atorvastatin-acid + 2 D-glucuronate  (cytosol)
   Genes: 1169328.3.1776_56.peg

48. atorvastatin-lactone-ether-glucuronide / G3 beta-glucuronidase (ATVLACGLUC_GLCAASE)
   atorvastatin-lactone-ether-glucuronide / G3 + H2O -> atorvastatin-lactone + D-glucuronate  (cytosol)
   Genes: 1169328.3.1776_56.peg

49. Bis-(P-Hydroxy-Phenyl)-Pyridyl-2-Methane Glucuronide beta-glucuronidase (BHPM_GLC_GLCAASE)
   Bis-(P-Hydroxy-Phenyl)-Pyridyl-2-Methane Glucuronide + H2O -> (Bis-(P-Hydroxyphenyl)-Pyridyl-2-Methane + D-glucuronate + H+  (cytosol)
   Genes: 1169328.3.1776_56.peg

50. BILR M10 beta-glucuronidase (BILR_M10_GLCAASE)
   BILR M10 + H2O -> BILR 355 + D-glucuronate + H+  (cytosol)
   Genes: 1169328.3.1776_56.peg

51. BILR M12 beta-glucuronidase (BILR_M12_GLCAASE)
   BILR M12 + H2O -> BILR M7 + D-glucuronate + H+  (cytosol)
   Genes: 1169328.3.1776_56.peg

52. BILR M15 beta-glucuronidase (BILR_M15_GLCAASE)
   BILR M15 + H2O -> BILR M14 + D-glucuronate + H+  (cytosol)
   Genes: 1169328.3.1776_56.peg

53. BILR M16 beta-glucuronidase (BILR_M16_GLCAASE)
   BILR M16 + H2O -> BILR 355 + D-glucuronate + H+  (cytosol)
   Genes: 1169328.3.1776_56.peg

54. Bosentan Glucuronide beta-glucuronidase (BSN_GLC_GLCAASE)
   Bosentan Glucuronide + H2O -> Bosentan + D-glucuronate + H+  (cytosol)
   Genes: 1169328.3.1776_56.peg

55. Benzoic Acid Glucuronide beta-glucuronidase (BZ_GLC_GLCAASE)
   Benzoic Acid Glucuronide + H2O -> benzoate + D-glucuronate + H+  (cytosol)
   Genes: 1169328.3.1776_56.peg

56. S-carboxy ibuprofen beta-glucuronidase (CARIBUP_S_GLCAASE)
   S-carboxy ibuprofen glucuronide + H2O -> S-carboxy ibuprofen + D-glucuronate + H+  (cytosol)
   Genes: 1169328.3.1776_56.peg

57. Carbamazepine Glucuronide beta-glucuronidase (CBZ_GLC_GLCAASE)
   Carbamazepine Glucuronide + H2O -> Carbamazepine + D-glucuronate  (cytosol)
   Genes: 1169328.3.1776_56.peg

58. Cytochrome Cbb3 oxidase (Ubiquinol), periplasmatic (CCOuqpp)
   4 H+ [cytosol] + 0.5 O2 [cytosol] + Ubiquinol-8 [cytosol] -> H2O [cytosol] + 4 H+ [periplasm] + Ubiquinone-8 [cytosol]

59. CD6168 Glucuronide beta-glucuronidase (CD6168_GLC_GLCAASE)
   CD6168 Glucuronide + H2O -> CD6168 + D-glucuronate + 2 H+  (cytosol)
   Genes: 1169328.3.1776_56.peg

60. Chloramphenicol 3-Glucuronide beta-glucuronidase (CHLPHNCL_GLC_GLCAASE)
   Chloramphenicol 3-Glucuronide + H2O -> Chloramphenicol + D-glucuronate  (cytosol)
   Genes: 1169328.3.1776_56.peg

61. Carboxycelecoxib Glucuronide beta-glucuronidase (CLCXB_C_GLC_GLCAASE)
   Carboxycelecoxib Glucuronide + H2O -> Carboxycelecoxib + D-glucuronate + H+  (cytosol)
   Genes: 1169328.3.1776_56.peg

62. Celecoxib Glucuronide beta-glucuronidase (CLCXB_GLC_GLCAASE)
   Celecoxib Glucuronide + H2O -> Celecoxib + D-glucuronate  (cytosol)
   Genes: 1169328.3.1776_56.peg

63. Clopidogrel Acyl-Beta-D-Glucuronide beta-glucuronidase (CLOBI_GLC_GLCAASE)
   Clopidogrel Acyl-Beta-D-Glucuronide + H2O -> Clopidogrel Carboxylic Acid + D-glucuronate  (cytosol)
   Genes: 1169328.3.1776_56.peg

64. cerivastatin-M1-glucuronide beta-glucuronidase (CVM1GLUC_GLCAASE)
   cerivastatin-M1-glucuronide + H2O -> cerivastatin-M1 + D-glucuronate  (cytosol)
   Genes: 1169328.3.1776_56.peg

65. cerivastatin-M23-glucuronide beta-glucuronidase (CVM23GLUC_GLCAASE)
   cerivastatin-M23-glucuronide + H2O -> cerivastatin-M23 + D-glucuronate  (cytosol)
   Genes: 1169328.3.1776_56.peg

66. Deaminated Amiodarone Glucuronide (M14) beta-glucuronidase (DAA_GLC_GLCAASE)
   Deaminated Amiodarone Glucuronide (M14) + H2O -> Deaminated Amiodarone (M5) + D-glucuronate  (cytosol)
   Genes: 1169328.3.1776_56.peg

67. Diclofenac Acyl Glucuronide beta-glucuronidase (DCF_GLC_GLCAASE)
   Diclofenac Acyl Glucuronide + H2O -> Diclofenac + D-glucuronate + H+  (cytosol)
   Genes: 1169328.3.1776_56.peg

68. Di-N-Desethylamiodarone Glucuronide Conjugate (DDEA_Glc) beta-glucuronidase (DDEA_GLC_GLCAASE)
   Di-N-Desethylamiodarone Glucuronide Conjugate (DDEA_Glc) + H2O -> Di-N-Desethylamiodarone (DDEA) + D-glucuronate  (cytosol)
   Genes: 1169328.3.1776_56.peg

69. Desmethylastemozole Glucuronide beta-glucuronidase (DES_ASTZL_GLC_GLCAASE)
   Desmethylastemozole Glucuronide + H2O -> Desmethylastemizole + D-glucuronate  (cytosol)
   Genes: 1169328.3.1776_56.peg

70. Digoxin 16-Glucuronide beta-glucuronidase (DIGOXIN_GLC_GLCAASE)
   Digoxin 16-Glucuronide + H2O -> Digoxin + D-glucuronate + H+  (cytosol)
   Genes: 1169328.3.1776_56.peg

71. Deleobuvir Glucuronide beta-glucuronidase (DLB_GLC_GLCAASE)
   Deleobuvir Glucuronide + H2O -> Deleobuvir + D-glucuronate + 2 H+  (cytosol)
   Genes: 1169328.3.1776_56.peg

72. Donepezil Metabolite M11 beta-glucuronidase (DNPZ_M11_GLCAASE)
   Donepezil Metabolite M11 + H2O -> 6-O-Desmethyldonepezil + D-glucuronate  (cytosol)
   Genes: 1169328.3.1776_56.peg

73. Donepezil Metabolite M12 beta-glucuronidase (DNPZ_M12_GLCAASE)
   Donepezil Metabolite M12 + H2O -> 5-O-Desmethyl Donepezil + D-glucuronate  (cytosol)
   Genes: 1169328.3.1776_56.peg

74. Donepezil Metabolite M13 beta-glucuronidase (DNPZ_M13_GLCAASE)
   Donepezil Metabolite M13 + H2O -> Donepezil Metabolite M9 + D-glucuronate  (cytosol)
   Genes: 1169328.3.1776_56.peg

75. Donepezil Metabolite M14 beta-glucuronidase (DNPZ_M14_GLCAASE)
   Donepezil Metabolite M14 + H2O -> Donepezil Metabolite M9 + D-glucuronate  (cytosol)
   Genes: 1169328.3.1776_56.peg

76. Etravarine Dihydroxylated Glucuronide beta-glucuronidase (DOH_ETR_GLC_GLCAASE)
   Etravarine Dihydroxylated Glucuronide + H2O -> Etravarine Dihydroxylated (M4, M5, M6) + D-glucuronate + H+  (cytosol)
   Genes: 1169328.3.1776_56.peg

77. Dihydroxyvoriconazole Glucuronide beta-glucuronidase (DOH_VCZ_GLC_GLCAASE)
   Dihydroxyvoriconazole Glucuronide + H2O -> Dihydroxyvoriconazole + D-glucuronate + H+  (cytosol)
   Genes: 1169328.3.1776_56.peg

78. Dextrorphan O-Glucuronide beta-glucuronidase (DXO_GLC_GLCAASE)
   Dextrorphan O-Glucuronide + H2O -> Dextrorphan + D-glucuronate + H+  (cytosol)
   Genes: 1169328.3.1776_56.peg

79. Efavirenz Glucuronide beta-glucuronidase (EFV_GLC_GLCAASE)
   Efavirenz Glucuronide + H2O -> Efavirenz + D-glucuronate + H+  (cytosol)
   Genes: 1169328.3.1776_56.peg

80. Eltrombopag Glucuronide (M2) beta-glucuronidase (ELTR_GLC_GLCAASE)
   Eltrombopag Glucuronide (M2) + H2O -> Eltrombopag + D-glucuronate + H+  (cytosol)
   Genes: 1169328.3.1776_56.peg

81. Eltrombopag M4 (Glucuronide Conjugate) beta-glucuronidase (ELTR_M4_GLCAASE)
   Eltrombopag M4 (Glucuronide Conjugate) + H2O -> D-glucuronate + H+ + Sb_Y (Intermediate Of M4)  (cytosol)
   Genes: 1169328.3.1776_56.peg

82. Estradiol-17-glucuronide beta-glucuronidase (ESTRADIOLGLC_GLCAASE)
   17beta-estradiol 3-glucosiduronic acid + H2O -> Estradiol c + D-glucuronate + H+  (cytosol)
   Genes: 1169328.3.1776_56.peg

83. Estriol-16-glucuronide beta-glucuronidase (ESTRIOLGLC_GLCAASE)
   16-Glucuronide-estriol + H2O -> Estriol c + D-glucuronate + H+  (cytosol)
   Genes: 1169328.3.1776_56.peg

84. Estrone-3-glucuronide beta-glucuronidase (ESTRONEGLC_GLCAASE)
   estrone 3-glucosiduronic acid + H2O -> Estrone cytosol + D-glucuronate + H+  (cytosol)
   Genes: 1169328.3.1776_56.peg

85. Ezetimibe Glucuronide beta-glucuronidase (EZTMB_GLC_GLCAASE)
   Ezetimibe Glucuronide + H2O -> Ezetimibe + D-glucuronate  (cytosol)
   Genes: 1169328.3.1776_56.peg

86. Cytosine Deaminase (5-Fluorocytosine) (FCSND)
   5-Fluorocytosine + H2O + H+ -> 5-Fluorouracil + Ammonium  (cytosol)
   Genes: 1169328.3.460.peg

87. Cytosine Deaminase (5-Fluorocytosine), periplasmatic (FCSNDepp)
   5-Fluorocytosine + H2O + H+ -> 5-Fluorouracil + Ammonium  (periplasm)

88. fluvstatin-glucuronide beta-glucuronidase (FVSGLUC_GLCAASE)
   fluvstatin-glucuronide + H2O -> fluvastatin + D-glucuronate  (cytosol)
   Genes: 1169328.3.1776_56.peg

89. des-isopropyl-dihydro-fluvastatin-tetranor-glucuronide beta-glucuronidase (FVSTETGLU_GLCAASE)
   des-isopropyl-dihydro-fluvastatin-tetranor-glucuronide + H2O -> des-isopropyl-dihydro-fluvastatin-tetranor + D-glucuronate  (cytosol)
   Genes: 1169328.3.1776_56.peg

90. Galantamine Glucuronide beta-glucuronidase (GLTMN_GLC_GLCAASE)
   Galantamine Glucuronide + H2O -> D-glucuronate + Galantamine  (cytosol)
   Genes: 1169328.3.1776_56.peg

91. Gemfibrozil 1-O-Beta-Glucuronide beta-glucuronidase (GMFL_GLC_GLCAASE)
   Gemfibrozil 1-O-Beta-Glucuronide + H2O -> D-glucuronate + Gemfibrozil + H+  (cytosol)
   Genes: 1169328.3.1776_56.peg

92. M3 Glucuronide beta-glucuronidase (GMFL_MIII_GLC_GLCAASE)
   M3 Glucuronide + H2O -> D-glucuronate + Gemfibrozil M3 (Benzoic Acid Metabolite) + H+  (cytosol)
   Genes: 1169328.3.1776_56.peg

93. M2 Glucuronide beta-glucuronidase (GMFL_MII_GLC_GLCAASE)
   M2 Glucuronide + H2O -> D-glucuronate + Gemfibrozil M2 (Benzyl Alcohol Metabolite) + H+  (cytosol)
   Genes: 1169328.3.1776_56.peg

94. M1 Glucuronide beta-glucuronidase (GMFL_MI_GLC_GLCAASE)
   M1 Glucuronide + H2O -> D-glucuronate + Gemfibrozil M1 (4-Ring Hydroxylated Metabolite) + H+  (cytosol)
   Genes: 1169328.3.1776_56.peg

95. glucuronide-thiomethyl-acetaminophen conjugate beta-glucuronidase (GTACMP_GLCAASE)
   glucuronide-thiomethyl-acetaminophen conjugate + H2O -> D-glucuronate + thiomethyl-conjugate-acetaminophen  (cytosol)
   Genes: 1169328.3.1776_56.peg

96. H+/K+ Gastric/Non-Gastric P-ATPase And ABC ATPase, periplasmatic (HKtpp), EC 3.6.3.10, 3.6.3.12
   ATP [cytosol] + H2O [cytosol] + potassium [periplasm] -> ADP [cytosol] + H+ [periplasm] + potassium [cytosol] + phosphate [cytosol]

97. Hesperetin 3 7-Diglucuronide beta-glucuronidase (HST_37_DIGLC_GLCAASE)
   H2O + Hesperetin 3,7-Diglucuronide -> D-glucuronate + Hesperetin 7-O-Glucuronide (Aglycone Of Hesperidin)  (cytosol)
   Genes: 1169328.3.1776_56.peg

98. Hesperetin 7-O-Glucuronide (Aglycone Of Hesperidin) beta-glucuronidase (HST_7_GLC_GLCAASE)
   H2O + Hesperetin 7-O-Glucuronide (Aglycone Of Hesperidin) -> D-glucuronate + Hesperetin  (cytosol)
   Genes: 1169328.3.1776_56.peg

99. Hesperetin 3 7-Diglucuronide beta-glucuronidase (HST_37_DIGLC_GLCAASE2)
   H2O + Hesperetin 3,7-Diglucuronide -> D-glucuronate + Hesperetin 3-O-Glucuronide (Aglycone Of Hesperidin)  (cytosol)
   Genes: 1169328.3.1776_56.peg

100. Hesperetin 3-O-Glucuronide (Aglycone Of Hesperidin) beta-glucuronidase (HST_3_GLC_GLCAASE)
   H2O + Hesperetin 3-O-Glucuronide (Aglycone Of Hesperidin) -> D-glucuronate + Hesperetin  (cytosol)
   Genes: 1169328.3.1776_56.peg

101. Hesperetin 3-O-Glucuronide 7-Sulfate beta-glucuronidase (HST_3GLC_7S_GLCAASE)
   H2O + Hesperetin 3-O-Glucuronide 7-Sulfate -> D-glucuronate + H+ + Hesperetin 7-O-Sulfate  (cytosol)
   Genes: 1169328.3.1776_56.peg

102. Hesperetin 7-O-Glucuronide 3-Sulfate beta-glucuronidase (HST_7GLC_3S_GLCAASE)
   H2O + Hesperetin 7-O-Glucuronide 3-Sulfate -> D-glucuronate + H+ + Hesperetin 3-O-Sulfate  (cytosol)
   Genes: 1169328.3.1776_56.peg

103. ibuprofen acyl glucuronide beta-glucuronidase (IBUPGLUC_GLCAASE)
   H2O + ibuprofen acyl glucuronide -> D-glucuronate + H+ + ibuprofen-S  (cytosol)
   Genes: 1169328.3.1776_56.peg

104. Indomethacin Glucuronide beta-glucuronidase (IMN_GLC_GLCAASE)
   H2O + Indomethacin Glucuronide -> D-glucuronate + H+ + Indomethacin  (cytosol)
   Genes: 1169328.3.1776_56.peg

105. Indanyl Glucuronide M1 beta-glucuronidase (INV_M1_GLCAASE)
   H2O + Indanyl Glucuronide M1 -> D-glucuronate + H+ + Indinavir  (cytosol)
   Genes: 1169328.3.1776_56.peg

106. 5-aminosalicylic acid acetylation (ISNZDAc)
   Acetyl-CoA + Isoniazid <-> N-Acetylisoniazid + CoA  (cytosol)
   Genes: 1169328.3.1666_48.peg

107. Isosorbide 5-Mononitrate 2-Beta-D-Glucuronide beta-glucuronidase (ISOSORBIDE_5MN_GLC_GLCAASE)
   H2O + Isosorbide 5-Mononitrate 2-Beta-D-Glucuronide -> D-glucuronate + Isosorbide 5-Mononitrate  (cytosol)
   Genes: 1169328.3.1776_56.peg

108. Ketoprofen Glucuronide beta-glucuronidase (KPROFEN_GLC_GLCAASE)
   H2O + Ketoprofen Glucuronide -> D-glucuronate + H+ + Ketoprofen (2-(3-Benzoylphenyl)Propionic Acid)  (cytosol)
   Genes: 1169328.3.1776_56.peg

109. Losartan-N1-glucuronide beta-glucuronidase (LSTN1GLUC_GLCAASE)
   H2O + Losartan-N1-glucuronide -> D-glucuronate + H+ + Losartan  (cytosol)
   Genes: 1169328.3.1776_56.peg

110. Losartan-M4 (glucuronide derivative) beta-glucuronidase (LSTNM4_GLCAASE)
   H2O + Losartan-M4 (glucuronide derivative) -> D-glucuronate + H+ + Losartan-E3174/ losartan-M6  (cytosol)
   Genes: 1169328.3.1776_56.peg

111. Losartan-N2-glucuronide / Losartan-M7 beta-glucuronidase (LSTNM7_GLCAASE)
   H2O + Losartan-N2-glucuronide / Losartan-M7 -> D-glucuronate + H+ + Losartan  (cytosol)
   Genes: 1169328.3.1776_56.peg

112. Midazolam-glucuronide beta-glucuronidase (MDZGLC_GLCAASE)
   H2O + Midazolam-Glucuronide -> D-glucuronate + H+ + Midazolam  (cytosol)
   Genes: 1169328.3.1776_56.peg

113. Midazolam Glucuronide beta-glucuronidase (MDZ_GLC_GLCAASE)
   H2O + Midazolam Glucuronide -> D-glucuronate + Midazolam  (cytosol)
   Genes: 1169328.3.1776_56.peg

114. Misonidazole Glucuronide beta-glucuronidase (MISO_GLC_GLCAASE)
   H2O + Misonidazole Glucuronide -> D-glucuronate + Misonidazole  (cytosol)
   Genes: 1169328.3.1776_56.peg

115. Morphine 3-Glucuronide beta-glucuronidase (MRPHN_3GLC_GLCAASE)
   H2O + Morphine 3-Glucuronide -> D-glucuronate + H+ + Morphine  (cytosol)
   Genes: 1169328.3.1776_56.peg

116. Morphine 6-Glucuronide beta-glucuronidase (MRPHN_6GLC_GLCAASE)
   H2O + Morphine 6-Glucuronide -> D-glucuronate + H+ + Morphine  (cytosol)
   Genes: 1169328.3.1776_56.peg

117. Metronidazole Beta-D-Glucuronide beta-glucuronidase (MTZ_GLC_GLCAASE)
   H2O + Metronidazole Beta-D-Glucuronide -> D-glucuronate + Metronidazole  (cytosol)
   Genes: 1169328.3.1776_56.peg

118. Nisoldipine (M5) Glucuronide beta-glucuronidase (NSLDP_M5_GLC_GLCAASE)
   H2O + Nisoldipine (M5) Glucuronide -> D-glucuronate + H+ + Nisoldipine (M5)  (cytosol)
   Genes: 1169328.3.1776_56.peg

119. Norverapamil Glucuronide beta-glucuronidase (NVERP_GLC_GLCAASE)
   H2O + H+ + Norverapamil Glucuronide -> D-glucuronate + Norverapamil  (cytosol)
   Genes: 1169328.3.1776_56.peg

120. beta-glucuronidase reaction product export Norverapamil, periplasmatic (NVERPtepp)
   Norverapamil [cytosol] -> Norverapamil [periplasm]

121. N-Hydroxylated Phenacetin Glucuronide beta-glucuronidase (N_OH_PHTN_GLC_GLCAASE)
   N-Hydroxylated Phenacetin Glucuronide + H2O -> N-Hydroxylated Phenacetin + D-glucuronate  (cytosol)
   Genes: 1169328.3.1776_56.peg

122. O-Desmethylepigalantamine Glucuronide beta-glucuronidase (ODSM_EGLTMN_GLC_GLCAASE)
   H2O + O-Desmethylepigalantamine Glucuronide -> D-glucuronate + O-Desmethylepigalantamine  (cytosol)
   Genes: 1169328.3.1776_56.peg

123. O-Desmethylgalantamine Glucuronide beta-glucuronidase (ODSM_GLTMN_GLC_GLCAASE)
   H2O + O-Desmethylgalantamine Glucuronide -> D-glucuronate + O-Desmethylgalantamine  (cytosol)
   Genes: 1169328.3.1776_56.peg

124. Etravarine Monohydroxylated Glucuronide (M7) beta-glucuronidase (OH_ETR_GLC_GLCAASE)
   H2O + Etravarine Monohydroxylated Glucuronide (M7) -> D-glucuronate + H+ + Etravarine Monohydroxylated (M1, M2, M3)  (cytosol)
   Genes: 1169328.3.1776_56.peg

125. Phenobarbital O-Glucuronide beta-glucuronidase (OH_PBL_GLC_GLCAASE)
   H2O + Phenobarbital O-Glucuronide -> D-glucuronate + P-Hydroxyphenobarbital  (cytosol)
   Genes: 1169328.3.1776_56.peg

126. 3-(3-Hydroxyphenyl)Propionate Glucuronide beta-glucuronidase (PHPPA_GLC_GLCAASE)
   H2O + 3-(3-Hydroxyphenyl)Propionate Glucuronide -> D-glucuronate + p-hydroxyphenylpropionic acid  (cytosol)
   Genes: 1169328.3.1776_56.peg

127. Phenacetin Glucuronide beta-glucuronidase (PHTN_GLC_GLCAASE)
   H2O + Phenacetin Glucuronide -> N-Hydroxylated Phenacetin + D-glucuronate  (cytosol)
   Genes: 1169328.3.1776_56.peg

128. Probenecid Acyl Beta-D-Glucuronide beta-glucuronidase (PROB_GLC_GLCAASE)
   H2O + Probenecid Acyl Beta-D-Glucuronide -> D-glucuronate + H+ + Probenecid  (cytosol)
   Genes: 1169328.3.1776_56.peg

129. Prontosil Glucuronide beta-glucuronidase (PRONT_GLC_GLCAASE)
   H2O + Prontosil Glucuronide -> D-glucuronate + Prontosil  (cytosol)
   Genes: 1169328.3.1776_56.peg

130. Propranolol Glucuronide beta-glucuronidase (PROPL_GLC_GLCAASE)
   H2O + Propranolol Glucuronide -> D-glucuronate + Propranolol  (cytosol)
   Genes: 1169328.3.1776_56.peg

131. Paroxetine Mii Glucuronide beta-glucuronidase (PRX_MII_GLC_GLCAASE)
   H2O + Paroxetine Mii Glucuronide -> D-glucuronate + H+ + Paroxetine Mii  (cytosol)
   Genes: 1169328.3.1776_56.peg

132. Paroxetine Mi Glucuronide beta-glucuronidase (PRX_MI_GLC_GLCAASE)
   H2O + Paroxetine Mi Glucuronide -> D-glucuronate + H+ + Paroxetine Mi  (cytosol)
   Genes: 1169328.3.1776_56.peg

133. pitavastatin-glucuronide beta-glucuronidase (PTVSTGLUC_GLCAASE)
   2 H2O + pitavastatin-glucuronide -> 2 D-glucuronate + 2 H+ + pitavastatin  (cytosol)
   Genes: 1169328.3.1776_56.peg

134. pravastatin glucuronide beta-glucuronidase (PVSGLUC_GLCAASE)
   H2O + pravastatin glucuronide -> D-glucuronate + pravastatin  (cytosol)
   Genes: 1169328.3.1776_56.peg

135. Lactam N-Glucuronide Of R406 beta-glucuronidase (R406_GLC_GLCAASE)
   H2O + Lactam N-Glucuronide Of R406 -> D-glucuronate + H+ + R406  (cytosol)
   Genes: 1169328.3.1776_56.peg

136. Glucuronide R529 beta-glucuronidase (R529_GLC_GLCAASE)
   H2O + Glucuronide R529 -> D-glucuronate + H+ + R529  (cytosol)
   Genes: 1169328.3.1776_56.peg

137. Regorafenib-glucuronide beta-glucuronidase (REGFNB_GLC_GLCAASE)
   H2O + regorafenib-N-ß-glucuronide -> D-glucuronate + H+ + Regorafenib  (cytosol)
   Genes: 1169328.3.1776_56.peg

138. Repaglinide Acyl-Beta-D-Glucuronide beta-glucuronidase (REP_GLC_GLCAASE)
   H2O + Repaglinide Acyl-Beta-D-Glucuronide -> D-glucuronate + H+ + Repaglinide  (cytosol)
   Genes: 1169328.3.1776_56.peg

139. SKF 104557 Carbamyl Glucuronide beta-glucuronidase (RPN_104557_CB_GLC_GLCAASE)
   H2O + SKF 104557 Carbamyl Glucuronide -> CO2 + D-glucuronate + H+ + SKF 104557 (N-Despropyl Ropinirole)  (cytosol)
   Genes: 1169328.3.1776_56.peg

140. SKF 96990 Glucuronide beta-glucuronidase (RPN_96990_GLC_GLCAASE)
   H2O + SKF 96990 Glucuronide -> D-glucuronate + SKF 96990  (cytosol)
   Genes: 1169328.3.1776_56.peg

141. SKF 89124 Glucuronide beta-glucuronidase (RPN_OH_GLC_GLCAASE)
   H2O + SKF 89124 Glucuronide -> D-glucuronate + Hydroxy Ropinirole  (cytosol)
   Genes: 1169328.3.1776_56.peg

142. rosuvastatin-glucuronide beta-glucuronidase (RSVGLUC_GLCAASE)
   2 H2O + rosuvastatin-glucuronide -> 2 D-glucuronate + 2 H+ + rosuvastatin  (cytosol)
   Genes: 1169328.3.1776_56.peg

143. R-6-Hydroxywarfarin Glucuronate beta-glucuronidase (R_6OH_WARF_GLC_GLCAASE)
   R-6-Hydroxywarfarin Glucuronate + H2O -> R-6-Hydroxywarfarin + D-glucuronate + 2 H+  (cytosol)
   Genes: 1169328.3.1776_56.peg

144. R-7-Hydroxy Warfarin Glucuronate beta-glucuronidase (R_7OH_WARF_GLC_GLCAASE)
   R-7-Hydroxy Warfarin Glucuronate + H2O -> R-7-Hydroxywarfarin + D-glucuronate + 2 H+  (cytosol)
   Genes: 1169328.3.1776_56.peg

145. R-8-Hydroxywarfarin Glucuronate beta-glucuronidase (R_8OH_WARF_GLC_GLCAASE)
   R-8-Hydroxywarfarin Glucuronate + H2O -> R-8-Hydroxywarfarin + D-glucuronate + 2 H+  (cytosol)
   Genes: 1169328.3.1776_56.peg

146. SCH 488128 beta-glucuronidase (SCH_488128_GLCAASE)
   H2O + SCH 488128 -> Ezetimibe + D-glucuronate  (cytosol)
   Genes: 1169328.3.1776_56.peg

147. SCH 57871 Glucuronide beta-glucuronidase (SCH_57871_GLC_GLCAASE)
   H2O + SCH 57871 Glucuronide -> D-glucuronate + SCH 57871  (cytosol)
   Genes: 1169328.3.1776_56.peg

148. Selenate reductase (2-demethylmenaquinone), periplasmatic (SELRdmqpp)
   2-Demethylmenaquinol 8 [cytosol] + selenate [periplasm] -> 2-Demethylmenaquinone 8 [cytosol] + H2O [periplasm] + selenite [periplasm]

149. Selenate reductase (Menaquinol), periplasmatic (SELRmqpp)
   Menaquinol 8 [cytosol] + selenate [periplasm] -> H2O [periplasm] + Menaquinone 8 [cytosol] + selenite [periplasm]

150. Nw 1689 Acyl Glucuronide beta-glucuronidase (SFND_1689_GLC_GLCAASE)
   H2O + Nw 1689 Acyl Glucuronide -> D-glucuronate + H+ + Nw 1689 (N-Dealkylated Safinamide)  (cytosol)
   Genes: 1169328.3.1776_56.peg

151. Sulfathiazole Glucuronide beta-glucuronidase (SFTZ_GLC_GLCAASE)
   H2O + Sulfathiazole Glucuronide -> D-glucuronate + Sulfathiazole  (cytosol)
   Genes: 1169328.3.1776_56.peg

152. simvastatin-acyl-glucuronide beta-glucuronidase (SIMVGLUC_GLCAASE)
   H2O + simvastatin-acyl-glucuronide -> D-glucuronate + H+ + simvastatin dihydroxy acid form  (cytosol)
   Genes: 1169328.3.1776_56.peg

153. 2-Sulfamoylacetylphenol Glucuronide beta-glucuronidase (SMAP_GLC_GLCAASE)
   H2O + 2-Sulfamoylacetylphenol Glucuronide -> D-glucuronate + H+ + 2-Sulfamoylacetylphenol  (cytosol)
   Genes: 1169328.3.1776_56.peg

154. SN38 glucuronide beta-glucuronidase (SN38G_GLCAASE)
   H2O + SN38 glucuronide -> D-glucuronate + H+ + SN-38  (cytosol)
   Genes: 1169328.3.1776_56.peg

155. Sulfinpyrazone Glucuronide beta-glucuronidase (SPZ_GLC_GLCAASE)
   H2O + Sulfinpyrazone Glucuronide -> D-glucuronate + Sulfinpyrazone  (cytosol)
   Genes: 1169328.3.1776_56.peg

156. Sulfinpyrazone Sulfone Glucuronide beta-glucuronidase (SPZ_SFN_GLC_GLCAASE)
   H2O + Sulfinpyrazone Sulfone Glucuronide -> D-glucuronate + Sulfinpyrazone Sulfone  (cytosol)
   Genes: 1169328.3.1776_56.peg

157. Sitagliptin M3 (Ether Glucuronide Conjugate Of A Hydroxylated Derivative) beta-glucuronidase (STG_M3_GLCAASE)
   H2O + Sitagliptin M3 (Ether Glucuronide Conjugate Of A Hydroxylated Derivative) -> D-glucuronate + Sitagliptin  (cytosol)
   Genes: 1169328.3.1776_56.peg

158. Sitagliptin M4 (N-Carbomyl Glucuronide Conjugate) beta-glucuronidase (STG_M4_GLCAASE)
   H2O + H+ + Sitagliptin M4 (N-Carbomyl Glucuronide Conjugate) -> CO2 + D-glucuronate + Sitagliptin  (cytosol)
   Genes: 1169328.3.1776_56.peg

159. S-4-Hydroxywarfarin Glucuronate beta-glucuronidase (S_4OH_WARF_GLC_GLCAASE)
   S-4-Hydroxywarfarin Glucuronate + H2O -> S-4-Hydroxywarfarin + D-glucuronate + 2 H+  (cytosol)
   Genes: 1169328.3.1776_56.peg

160. S-6-Hydroxywarfarin Glucuronate beta-glucuronidase (S_6OH_WARF_GLC_GLCAASE)
   S-6-Hydroxywarfarin Glucuronate + H2O -> S-6-Hydroxywarfarin + D-glucuronate + 2 H+  (cytosol)
   Genes: 1169328.3.1776_56.peg

161. N-(2-Methyl-3-Chlorophenyl)-Anthranilic Acid beta-glucuronidase (TAT_GLCAASE)
   H2O + N-(2-Methyl-3-Chlorophenyl)-Anthranilic Acid -> D-glucuronate + H+ + Tolfenamic Acid  (cytosol)
   Genes: 1169328.3.1776_56.peg

162. Troglitazone Glucuronide beta-glucuronidase (TGZ_GLC_GLCAASE)
   H2O + Troglitazone Glucuronide -> D-glucuronate + Troglitazone  (cytosol)
   Genes: 1169328.3.1776_56.peg

163. NAD(P) transhydrogenase, periplasmatic (THD2pp), EC 1.6.1.1
   2 H+ [periplasm] + NADH [cytosol] + NADP+ [cytosol] -> 2 H+ [cytosol] + NAD+ [cytosol] + NADPH [cytosol]

164. N-(2-Hydroxymethyl-3-Chlorophenyl)-Anthranilic Acid beta-glucuronidase (TLF_A_M1_GLCAASE)
   H2O + N-(2-Hydroxymethyl-3-Chlorophenyl)-Anthranilic Acid -> D-glucuronate + H+ + Tolfenamic Acid 2  (cytosol)
   Genes: 1169328.3.1776_56.peg

165. N-(2-Hydroxymethyl-3-Chloro-4-Hydroxyphenyl)-Anthranilic Acid beta-glucuronidase (TLF_A_M2_GLCAASE)
   H2O + N-(2-Hydroxymethyl-3-Chloro-4-Hydroxyphenyl)-Anthranilic Acid -> D-glucuronate + H+ + Tolfenamic Acid 2A  (cytosol)
   Genes: 1169328.3.1776_56.peg

166. N-(2-Formyl-3-Chlorophenyl) Anthranilic Acid beta-glucuronidase (TLF_A_M3_GLCAASE)
   H2O + N-(2-Formyl-3-Chlorophenyl) Anthranilic Acid -> D-glucuronate + H+ + Tolfenamic Acid 3  (cytosol)
   Genes: 1169328.3.1776_56.peg

167. Tolfenamic Acid M4A beta-glucuronidase (TLF_A_M4A_GLCAASE)
   H2O + Tolfenamic Acid M4A -> D-glucuronate + H+ + Tolfenamic Acid 1A  (cytosol)
   Genes: 1169328.3.1776_56.peg

168. N-(2-Methyl-3- Chloro-4-Hydroxyphenyl)-Anthranilic Acid beta-glucuronidase (TLF_A_M4_GLCAASE)
   H2O + N-(2-Methyl-3- Chloro-4-Hydroxyphenyl)-Anthranilic Acid -> D-glucuronate + H+ + Tolfenamic Acid 1A  (cytosol)
   Genes: 1169328.3.1776_56.peg

169. Tolfenamic Acid M5A beta-glucuronidase (TLF_A_M5A_GLCAASE)
   H2O + Tolfenamic Acid M5A -> D-glucuronate + Tolfenamic Acid 1B  (cytosol)
   Genes: 1169328.3.1776_56.peg

170. Tolfenamic Acid M5B beta-glucuronidase (TLF_A_M5B_GLCAASE)
   H2O + Tolfenamic Acid M5B -> D-glucuronate + N-(2-Methyl-3-Chloro-5-Hydroxyphenyl)-Anthranilic Acid  (cytosol)
   Genes: 1169328.3.1776_56.peg

171. N-(2-Methyl-3-Chloro-5-Hydroxyphenyl)-Anthranilic Acid beta-glucuronidase (TLF_A_M5_GLCAASE)
   H2O + N-(2-Methyl-3-Chloro-5-Hydroxyphenyl)-Anthranilic Acid -> D-glucuronate + H+ + Tolfenamic Acid 1B  (cytosol)
   Genes: 1169328.3.1776_56.peg

172. N-(2-Carboxy-3-Chlorophenyl)-Anthranilic Acid beta-glucuronidase (TLF_A_M6_GLCAASE)
   H2O + N-(2-Carboxy-3-Chlorophenyl)-Anthranilic Acid -> D-glucuronate + H+ + Tolfenamic Acid 4  (cytosol)
   Genes: 1169328.3.1776_56.peg

173. N-(2-Methyl-3-Chloro-4-Metoxyphenyl)-Anthranilic Acid beta-glucuronidase (TLF_A_M9_GLCAASE)
   H2O + N-(2-Methyl-3-Chloro-4-Metoxyphenyl)-Anthranilic Acid -> D-glucuronate + H+ + Tolfenamic Acid 1X  (cytosol)
   Genes: 1169328.3.1776_56.peg

174. Telmisartan Glucuronide beta-glucuronidase (TLMS_GLC_GLCAASE)
   H2O + Telmisartan Glucuronide -> D-glucuronate + H+ + Telmisartan  (cytosol)
   Genes: 1169328.3.1776_56.peg

175. Tolcapone N-Acetyl Amino Glucuronide beta-glucuronidase (TOLCP_AC_GLC_GLCAASE)
   H2O + Tolcapone N-Acetyl Amino Glucuronide -> D-glucuronate + Tolcapone N-Acetyl Amino Metabolite  (cytosol)
   Genes: 1169328.3.1776_56.peg

176. Tolcapone Amine Glucuronide beta-glucuronidase (TOLCP_AM_GLC_GLCAASE)
   H2O + Tolcapone Amine Glucuronide -> D-glucuronate + Tolcapone Amine Derivative  (cytosol)
   Genes: 1169328.3.1776_56.peg

177. Tolcapone 3-Beta-D-Glucuronide beta-glucuronidase (TOLCP_GLC_GLCAASE)
   H2O + Tolcapone 3-Beta-D-Glucuronide -> D-glucuronate + Tolcapone  (cytosol)
   Genes: 1169328.3.1776_56.peg

178. Tempol 1-O-Glucuronide And 4-O-Glucoside beta-glucuronidase (TPNO_1GLC_4G_GLCAASE)
   H2O + Tempol 1-O-Glucuronide And 4-O-Glucoside -> D-glucuronate + H+ + Tempol 4-O-Glucoside  (cytosol)
   Genes: 1169328.3.1776_56.peg

179. Tempol 4-O-Glucuronide beta-glucuronidase (TPNO_4GLC_GLCAASE)
   H2O + Tempol 4-O-Glucuronide -> D-glucuronate + H+ + Tempol Hydroxylamine  (cytosol)
   Genes: 1169328.3.1776_56.peg

180. thiomethyl-sulphoxide-acetaminophen-glucuronide beta-glucuronidase (TSACMGLUC_GLCAASE)
   H2O + thiomethyl-sulphoxide-acetaminophen-glucuronide -> D-glucuronate + thiomethyl-sulphoxide-conjugate-acetaminophen  (cytosol)
   Genes: 1169328.3.1776_56.peg

181. Eltrombopag M3 (Glucuronide Conjugate) beta-glucuronidase (ELTR_M3_GLCAASE)
   2 S-Adenosyl-L-homocysteine + Eltrombopag M3 (Glucuronide Conjugate) + 4 H+ + 2 NADH -> 2 S-Adenosyl-L-methionine + D-glucuronate + 2 NAD+ + Sb-611855 (Intermediate Of M3)  (cytosol)
   Genes: 1169328.3.1776_56.peg

182. glucuronide-conjugate of 3-methoxy-acetaminophen beta-glucuronidase (GLC3MEACP_GLCAASE)
   S-Adenosyl-L-methionine + glucuronide-conjugate of 3-methoxy-acetaminophen + H2O -> 3-methoxy-acetaminophen + S-Adenosyl-L-homocysteine + D-glucuronate + H+  (cytosol)
   Genes: 1169328.3.1776_56.peg

Genes: 1169328.3.1776_56.peg, 1169328.3.2406_36.peg, 1169328.3.1666_48.peg, 1169328.3.460.peg